# Fructose and mannose metabolism - Listeria monocytogenes CLIP 80459 (serotype 4b)
KEGG pathway lmc00051
Organism: Listeria monocytogenes CLIP 80459 (serotype 4b) (Prokaryotes > Bacteria > Bacilli > Listeria)
Projected from a reference pathway through KEGG orthologs, so not all of it need apply to this organism.
Class: Metabolism > Carbohydrate metabolism

GDP-Man biosynthesis, Fru-6P => GDP-Man (module M01000, partly present)
1) D-Fructose 6-phosphate <=> D-Mannose 6-phosphate. D-Mannose 6-phosphate <=> D-Fructose 6-phosphate (R00772, EC 5.3.1.8). Catalysed by mannose-6-phosphate isomerase: Lm4b_02132.
2) D-Mannose 6-phosphate <=> D-Mannose 1-phosphate (R01818, EC 5.4.2.8). Catalysed by phosphomannomutase: Lm4b_00881.
3) D-Mannose 1-phosphate => GDP-mannose. Reaction R00885. No gene is listed for this step.

Further reactions
* D-Fructose => D-Fructose 6-phosphate. ATP + D-Fructose <=> ADP + D-Fructose 6-phosphate (R00760, EC 2.7.1.4). Catalysed by fructokinase: Lm4b_00828.
* D-Fructose 6-phosphate => D-Fructose 1,6-bisphosphate. ATP + D-Fructose 6-phosphate <=> ADP + D-Fructose 1,6-bisphosphate (R00756, EC 2.7.1.11). Catalysed by 6-phosphofructokinase 1: pfk (Lm4b_01582).
* D-Fructose 1,6-bisphosphate => D-Fructose 6-phosphate. D-Fructose 1,6-bisphosphate + H2O <=> D-Fructose 6-phosphate + Orthophosphate (R00762, EC 3.1.3.11). Catalysed by fructose-1,6-bisphosphatase III: fbp (Lm4b_00846).
* D-Fructose 1,6-bisphosphate <=> D-Glyceraldehyde 3-phosphate. D-Fructose 1,6-bisphosphate <=> Glycerone phosphate + D-Glyceraldehyde 3-phosphate (R01068, EC 4.1.2.13). Catalysed by fructose-bisphosphate aldolase, class II: Lm4b_00378, Lm4b_02157, Lm4b_02158.
* D-Glyceraldehyde 3-phosphate <=> Glycerone phosphate (R01015, EC 5.3.1.1). Catalysed by triosephosphate isomerase (TIM): Lm4b_00364, tpi (Lm4b_02426).
* D-Fructose 1-phosphate <=> Glycerone phosphate + D-Glyceraldehyde (R02568, EC 4.1.2.13). Catalysed by fructose-bisphosphate aldolase, class II: Lm4b_00378, Lm4b_02157, Lm4b_02158.
* D-Fructose 1-phosphate => D-Fructose 1,6-bisphosphate. ATP + D-Fructose 1-phosphate <=> ADP + D-Fructose 1,6-bisphosphate (R13203, EC 2.7.1.56). Catalysed by 1-phosphofructokinase: Lm4b_02116, fruB (Lm4b_02300).
* D-Fructose => D-Fructose 1-phosphate. Protein N(pi)-phospho-L-histidine + D-Fructose <=> Protein histidine + D-Fructose 1-phosphate (R03232, EC 2.7.1.202). Catalysed by fructose PTS system EIIA component: Lm4b_00376, Lm4b_00422, Lm4b_00446, Lm4b_02161; fructose PTS system EIIB component: Lm4b_00423, Lm4b_00447, Lm4b_02160; fructose PTS system EIIBC or EIIC component: Lm4b_00377, Lm4b_00424, Lm4b_00448, Lm4b_02159, fruA (Lm4b_02299), Lm4b_02707.
* D-Mannose => D-Mannose 6-phosphate. Protein N(pi)-phospho-L-histidine + D-Mannose <=> Protein histidine + D-Mannose 6-phosphate (R02630, EC 2.7.1.191). Catalysed by mannose PTS system EIIA component: Lm4b_00024, Lm4b_00799, Lm4b_02009; mannose PTS system EIIAB component: Lm4b_00099; mannose PTS system EIIC component: Lm4b_00026, Lm4b_00100, Lm4b_00797; mannose PTS system EIID component: Lm4b_00027, Lm4b_00101, Lm4b_00796.
* L-Rhamnose <=> L-Rhamnulose (R02437, EC 5.3.1.14). Catalysed by L-rhamnose isomerase: Lm4b_02820.
* L-Rhamnulose => L-Rhamnulose 1-phosphate. ATP + L-Rhamnulose <=> ADP + L-Rhamnulose 1-phosphate (R03014, EC 2.7.1.5). Catalysed by rhamnulokinase: Lm4b_02821.
* L-Rhamnulose 1-phosphate => (S)-Lactaldehyde + Glycerone phosphate. L-Rhamnulose 1-phosphate <=> Glycerone phosphate + (S)-Lactaldehyde (R02263, EC 4.1.2.19). Catalysed by rhamnulose-1-phosphate aldolase: Lm4b_02819.
* D-Sorbitol <=> D-Fructose. D-Sorbitol + NAD+ <=> D-Fructose + NADH + H+ (R00875, EC 1.1.1.14). Catalysed by L-iditol 2-dehydrogenase: Lm4b_00528, Lm4b_02636, Lm4b_02637.
* D-Sorbitol => Sorbitol 6-phosphate. Protein N(pi)-phospho-L-histidine + D-Sorbitol <=> Protein histidine + Sorbitol 6-phosphate (R05820, EC 2.7.1.198). Catalysed by glucitol/sorbitol PTS system EIIA component: Lm4b_00568; glucitol/sorbitol PTS system EIIB component: Lm4b_00569; glucitol/sorbitol PTS system EIIC component: Lm4b_00570.
* L-Fuculose 1-phosphate => (S)-Lactaldehyde + Glycerone phosphate. L-Fuculose 1-phosphate <=> Glycerone phosphate + (S)-Lactaldehyde (R02262, EC 4.1.2.17). Catalysed by L-fuculose-phosphate aldolase: Lm4b_02115.
* D-Allose 6-phosphate <=> D-Allulose 6-phosphate (R09030, EC 5.3.1.6). Catalysed by ribose 5-phosphate isomerase B: Lm4b_00363, Lm4b_00520, Lm4b_02635, Lm4b_02647.
* Mannitol => D-Mannitol 1-phosphate. Protein N(pi)-phospho-L-histidine + Mannitol <=> Protein histidine + D-Mannitol 1-phosphate (R02704, EC 2.7.1.197). Catalysed by mannitol PTS system EIIA component: Lm4b_02770; mannitol PTS system EIICBA or EIICB component: Lm4b_02772.
